Pathway: Carbon fixation pathways in prokaryotes - Clostridium botulinum Ba4
KEGG pathway cbi00720
Organism: Clostridium botulinum Ba4 (Prokaryotes > Bacteria > Clostridia > Clostridium)
The steps and any description are KEGG's general ones. This genome's genes are matched to them by orthology.
Class: Metabolism > Energy metabolism

Carbon fixation is an important pathway for autotrophs living in various environments. Plants and cyanobacteria fix CO2 as organic compounds using solar energy mainly by the reductive pentose phosphate cycle (also called Calvin cycle, Calvin-Benson cycle, or Calvin-Benson-Bassham cycle). There are, at least, five additional carbon fixation pathways known to exist in autotrophic bacteria and archaea, which differ in reducing compounds, energy source, and oxygen sensitivity of enzymes. (i) The reductive citric acid cycle (Arnon-Buchanan cycle) is found in microaerophiles and anaerobes, such as green sulfur bacteria. In one complete turn of this cycle, four molecules of CO2 are fixed by the enzymes that are sensitive to oxygen, resulting in the production of one molecule of oxaloacetate, which is itself an intermediate of the cycle. (ii) The reductive acetyl-CoA pathway (Wood-Ljungdahl pathway) is found in strictly anaerobic bacteria and archaea (Proteobacteria, Planctomycetes, Spirochaetes, and Euryarchaeota), some of which are methane-forming. A bifunctional enzyme, carbon monoxide dehydrogenase/acetyl-CoA synthase, catalyzes the reactions from CO2 to CO and from CO2 to a methyl group, and then to generate acetyl-CoA. (iii) The 3-hydroxypropionate bicycle is found in some green non-sulphur bacteria of the family Chloroflexaceae. In one complete turn of this bicycle, three molecules of bicarbonate are converted into one molecule of pyruvate. In addition, this bicycle provides the secondary benefit of useful intermediates for biosynthesis: acetyl-CoA, glyoxylate, and succinyl-CoA. (iv) The hydroxypropionate-hydroxybutyrate cycle is found in aerobic Crenarchaeota, Acidianus, Metallosphaera, and Sulfolobales. Some of the intermediates and the carboxylation reactions are the same as in the 3-hydroxypropionate bicycle. One complete turn of this cycle generates two molecules of acetyl-CoA, one of which is reutilized in the the cycle and the other is removed for cell material biosynthesis. (v) The dicarboxylate-hydroxybutyrate cycle was named after its intermediates: succinate (a kind of dicarboxylate) and hydroxybutyrate. This cycle has been found only in Ignicoccus hospitals, a strictly anaerobic hyperthermophilic archaea. Recent genome study suggests that this cycle may exist in Desulfurococcales (to which Ignicoccus belongs) and Thermoproteales (a taxon close to the origin of archaea). The first half of the cycle, from acetyl-CoA to succinate-CoA, corresponds to the reductive citric acid cycle and the latter half of the cycle, from succinate-CoA to two molecules of acetyl-CoA, corresponds to the hydroxypropionate-hydroxybutyrate cycle.

## Phosphate acetyltransferase-acetate kinase pathway, acetyl-CoA => acetate (module M00579, complete in this genome)
Step 1: Acetyl-CoA <=> Acetyl phosphate. Acetyl-CoA + Orthophosphate <=> CoA + Acetyl phosphate (R00230, EC 2.3.1.8). Catalysed by phosphate acetyltransferase: pta (CLJ_B2685).
Step 2: Acetyl phosphate <=> Acetate. ATP + Acetate <=> ADP + Acetyl phosphate (R00315, EC 2.7.2.1). Catalysed by acetate kinase: ackA (CLJ_B2684).

## Reductive acetyl-CoA pathway (Wood-Ljungdahl pathway) (module M00377, partly present)
Step 1: CO2 => CO. CO + H2O + 2 Oxidized ferredoxin <=> CO2 + 2 Reduced ferredoxin + 2 H+ (R07157, EC 1.2.7.4). Catalysed by anaerobic carbon-monoxide dehydrogenase iron sulfur subunit: CLJ_B1447; anaerobic carbon-monoxide dehydrogenase catalytic subunit: CLJ_B1446, CLJ_B2428.
Step 2: From the substrate of step 1: CO2 => Formate. Reaction R00134 or R12754. No gene is listed for this step.
Step 3: Formate + Tetrahydrofolate => 10-Formyltetrahydrofolate. Tetrahydrofolate + Formate + ATP <=> ADP + Orthophosphate + 10-Formyltetrahydrofolate (R00943, EC 6.3.4.3). Catalysed by formate--tetrahydrofolate ligase: fhs (CLJ_B3847).
Step 4: 10-Formyltetrahydrofolate => 5,10-Methenyltetrahydrofolate. 5,10-Methenyltetrahydrofolate + H2O <=> 10-Formyltetrahydrofolate + H+ (R01655, EC 3.5.4.9). Catalysed by methylenetetrahydrofolate dehydrogenase (NADP+) / methenyltetrahydrofolate cyclohydrolase: folD (CLJ_B1213); methenyltetrahydrofolate cyclohydrolase: CLJ_B1212.
Step 5: 5,10-Methenyltetrahydrofolate => 5,10-Methylenetetrahydrofolate. 5,10-Methylenetetrahydrofolate + NADP+ <=> 5,10-Methenyltetrahydrofolate + NADPH (R01220, EC 1.5.1.5). Catalysed by methylenetetrahydrofolate dehydrogenase (NADP+) / methenyltetrahydrofolate cyclohydrolase: folD.
Step 6: 5,10-Methylenetetrahydrofolate => 5-Methyltetrahydrofolate. 5-Methyltetrahydrofolate + NAD+ <=> 5,10-Methylenetetrahydrofolate + NADH + H+ (R07168, EC 1.5.1.54). Catalysed by methylenetetrahydrofolate reductase (NADH): metF (CLJ_B1732).
Step 7: CO + 5-Methyltetrahydrofolate => Tetrahydrofolate + Acetyl-CoA. Reaction R02289 then R08433 or R10243. No gene is listed for this step.

## Further reactions
Acetyl-CoA => Malonyl-CoA. ATP + Acetyl-CoA + HCO3- <=> ADP + Orthophosphate + Malonyl-CoA (R00742, EC 6.4.1.2). Catalysed by acetyl-CoA carboxylase, biotin carboxylase subunit: accC (CLJ_B3925); acetyl-CoA carboxylase carboxyl transferase subunit alpha: accA (CLJ_B3923); acetyl-CoA carboxylase carboxyl transferase subunit beta: accD (CLJ_B3924); acetyl-CoA carboxylase biotin carboxyl carrier protein: accB (CLJ_B3927).
Fumarate <=> (S)-Malate. (S)-Malate <=> Fumarate + H2O (R01082, EC 4.2.1.2). Catalysed by fumarate hydratase subunit alpha: CLJ_B3750; fumarate hydratase subunit beta: CLJ_B3749.
Acetoacetyl-CoA => Acetyl-CoA. 2 Acetyl-CoA <=> CoA + Acetoacetyl-CoA (R00238, EC 2.3.1.9). Catalysed by acetyl-CoA C-acetyltransferase: CLJ_B3472.
Acetyl-CoA => Pyruvate. 2 Reduced ferredoxin + Acetyl-CoA + CO2 + 2 H+ <=> 2 Oxidized ferredoxin + Pyruvate + CoA (R01196, EC 1.2.7.1, 1.2.7.11). Catalysed by 2-oxoglutarate/2-oxoacid ferredoxin oxidoreductase subunit alpha: CLJ_B3730; 2-oxoglutarate/2-oxoacid ferredoxin oxidoreductase subunit beta: CLJ_B3729; pyruvate-ferredoxin/flavodoxin oxidoreductase: CLJ_B2987, CLJ_B1234.
Acetyl-CoA => Pyruvate. Pyruvate + CoA + Oxidized flavodoxin <=> Acetyl-CoA + CO2 + Reduced flavodoxin (R10866, EC 1.2.8.1). Catalysed by pyruvate-ferredoxin/flavodoxin oxidoreductase: CLJ_B2987, CLJ_B1234.
Pyruvate => Phosphoenolpyruvate. ATP + Pyruvate + Orthophosphate <=> AMP + Phosphoenolpyruvate + Diphosphate (R00206, EC 2.7.9.1). Catalysed by pyruvate, orthophosphate dikinase: ppdK (CLJ_B3198).
Pyruvate => Oxaloacetate. ATP + Pyruvate + HCO3- <=> ADP + Orthophosphate + Oxaloacetate (R00344, EC 6.4.1.1). Catalysed by pyruvate carboxylase: pyc (CLJ_B3593).
Succinyl-CoA => 2-Oxoglutarate. 2 Reduced ferredoxin + Succinyl-CoA + CO2 + 2 H+ <=> 2 Oxidized ferredoxin + 2-Oxoglutarate + CoA (R01197, EC 1.2.7.11, 1.2.7.3). Catalysed by 2-oxoglutarate/2-oxoacid ferredoxin oxidoreductase subunit alpha: CLJ_B3730; 2-oxoglutarate/2-oxoacid ferredoxin oxidoreductase subunit beta: CLJ_B3729; 2-oxoglutarate ferredoxin oxidoreductase subunit delta: CLJ_B3731.
Isocitrate => cis-Aconitate. Isocitrate <=> cis-Aconitate + H2O (R01900, EC 4.2.1.3). Catalysed by aconitate hydratase: CLJ_B0486.
cis-Aconitate => Citrate. Citrate <=> cis-Aconitate + H2O (R01325, EC 4.2.1.3). Catalysed by aconitate hydratase: CLJ_B0486.

## Modules complete in this genome
Phosphate acetyltransferase-acetate kinase pathway, acetyl-CoA => acetate (M00579)
